Microcystis_aeruginosa_DIANCHI905_net_KBase_model (jackmeersman/ComputationalBiologyResearch): Anthocyanin biosynthesis
Organism: Microcystis aeruginosa FACHB-905 = DIANCHI905
6 reactions and 1 gene.
The model file names no subsystems; reactions are grouped by the subsystem or pathway that their identifiers have in BiGG, VMH, KEGG or MetaCyc, so a group may be only a fragment of its pathway.

1. hydroxycinnamoyl CoA anthocyanidin 3 5 diglucoside 5 O glucoside 6 O hydroxycinnamoyltransferase (rxn07670_c0), EC 2.3.1.153
   4-Coumaroyl-CoA + Pelargonin <-> CoA + Pelargonidin 3-O-beta-D-glucoside 5-O-(6-coumaroyl-beta-D-glucoside)  (cytosol_0)
   Genes: kb|g.25797.CDS.3221

2. hydroxycinnamoyl CoA anthocyanidin 3 5 diglucoside 5 O glucoside 6 O hydroxycinnamoyltransferase (rxn07721_c0), EC 2.3.1.153
   Caffeoyl-CoA + Cyanin <-> CoA + Cyanidin 3-glucoside 5-caffeoylglucoside  (cytosol_0)
   Genes: kb|g.25797.CDS.3221

3. hydroxycinnamoyl CoA anthocyanidin 3 5 diglucoside 5 O glucoside 6 O hydroxycinnamoyltransferase (rxn07734_c0), EC 2.3.1.153
   Caffeoyl-CoA + Delphin <-> CoA + Delphinidin 3-glucoside 5-caffoyl-glucoside  (cytosol_0)
   Genes: kb|g.25797.CDS.3221

4. hydroxycinnamoyl CoA anthocyanidin 3 5 diglucoside 5 O glucoside 6 O hydroxycinnamoyltransferase (rxn07673_c0), EC 2.3.1.153
   4-Coumaroyl-CoA + Delphin <-> CoA + Delphinidin 3-O-beta-D-glucoside 5-O-(6-coumaroyl-beta-D-glucoside)  (cytosol_0)
   Genes: kb|g.25797.CDS.3221

5. hydroxycinnamoyl CoA anthocyanidin 3 5 diglucoside 5 O glucoside 6 O hydroxycinnamoyltransferase (rxn07720_c0), EC 2.3.1.153
   Caffeoyl-CoA + Pelargonin <-> CoA + Pelargonidin 3-glucoside 5-caffeoylglucoside  (cytosol_0)
   Genes: kb|g.25797.CDS.3221

6. hydroxycinnamoyl CoA anthocyanidin 3 5 diglucoside 5 O glucoside 6 O hydroxycinnamoyltransferase (rxn07672_c0), EC 2.3.1.153
   4-Coumaroyl-CoA + Cyanin <-> CoA + Cyanidin 3-O-beta-D-glucoside 5-O-(6-coumaroyl-beta-D-glucoside)  (cytosol_0)
   Genes: kb|g.25797.CDS.3221